Lysine metabolism in an organism or community that the file does not name
Subsystem of Lplantarum.tcds.top4.gramPosN.cim8.manual (NoraBeier/cAAMsGEMs_of_SIHUMIx), a genome-scale metabolic model of an organism or community that the file does not name. It holds 8 reactions and 2 genes.
The model file names no subsystems; reactions are grouped by the subsystem or pathway that their identifiers have in BiGG, VMH, KEGG or MetaCyc, so a group may be only a fragment of its pathway.

1. Cadaverine aminotranferase
   1,5-Diaminopentane + 2-Oxoglutarate => L-Glutamate + H2O + H+ + Piperideine  (cytosol)

2. 5-aminopentanoate:2-oxoglutarate aminotransferase, EC 2.6.1.48
   5-Aminopentanoate + 2-Oxoglutarate <=> L-Glutamate + 5-Oxopentanoate  (cytosol)

3. Glutarate-semialdehyde:NAD+ oxidoreductase, EC 1.2.1.20
   H2O + NAD+ + 5-Oxopentanoate <=> Glutarate + 2 H+ + NADH  (cytosol)
   Genes: lcl_CP039121_1_prot_QMW82031_1_486

4. Glutaryl-CoA synthetase, EC 6.2.1.6
   ATP + CoA + Glutarate => ADP + Glutaryl-CoA mitochondria + Phosphate  (cytosol)

5. Glutaryl-CoA dehydrogenase (citosol), EC 1.3.8.6, 1.3.99.7
   FAD + Glutaryl-CoA mitochondria + H+ => Crotonoyl-CoA + CO2 + FADH2  (cytosol)

6. Piperideine dehydrogenase, EC 1.5.1
   2 H2O + NAD+ + Piperideine => 5-Aminopentanoate + H+ + NADH  (cytosol)

7. D Amino acid dehydrogenase
   FAD + H2O + D-Lysine => 6-Amino-2-oxohexanoate + FADH2 + Ammonium  (cytosol)
   Genes: lcl_CP039121_1_prot_QMW83029_1_1548

8. D Lysinepyruvate aminotransferase
   D-Lysine + Pyruvate <=> 6-Amino-2-oxohexanoate + D-Alanine  (cytosol)

Genes: lcl_CP039121_1_prot_QMW83029_1_1548, lcl_CP039121_1_prot_QMW82031_1_486